One subsystem of bin1_SPAdes_re-assembly_contigs.fa_assembly.RAST.mdl (vicru93/Community-scale-metabolic-modelling-in-AD), a genome-scale metabolic model of an organism or community that the file does not name: 3 reactions and 2 genes.
The model file names no subsystems; reactions are grouped by the subsystem or pathway that their identifiers have in BiGG, VMH, KEGG or MetaCyc, so a group may be only a fragment of its pathway.

1. fumarate reductase, EC 1.3.99.1
   Fumarate + Menaquinol 8 <=> Succinate + Menaquinone 8  (cytosol)
   Genes: bin1_SPAdes_re-assembly_contigs.fa_assembly.RAST.CDS.1984 and bin1_SPAdes_re-assembly_contigs.fa_assembly.RAST.CDS.1984_mRNA

2. fumarate reductase, EC 1.3.99.1
   Fumarate + 2-Demethylmenaquinol 8 <=> Succinate + 2-Demethylmenaquinone 8  (cytosol)
   Genes: bin1_SPAdes_re-assembly_contigs.fa_assembly.RAST.CDS.1984 and bin1_SPAdes_re-assembly_contigs.fa_assembly.RAST.CDS.1984_mRNA

3. citrate hydroxymutase, EC 4.2.1.3
   Citrate => Isocitrate  (cytosol)

Subsystem: Citric Acid Cycle